Gut microbiome atlas model msp_0223: beta-Alanine metabolism
Organism: [Clostridium] sp. L2-50 (metagenomic species pangenome msp_0223)
3 reactions.
The model file names no subsystems; reactions are grouped by the subsystem or pathway that their identifiers have in BiGG, VMH, KEGG or MetaCyc, so a group may be only a fragment of its pathway.

- L-Aspartate + H+ -> CO2 + beta-Alanine in the cytosol. L-Aspartate 1-carboxy-lyase (EC 4.1.1.11, 4.1.1.15), no gene assigned.
- 2-Oxoglutarate + beta-Alanine <-> L-Glutamate + 3-Oxopropanoate in the cytosol. 3-Aminopropanoate:2-oxoglutarate aminotransferase (EC 2.6.1.19, 2.6.1.55), no gene assigned.
- ATP + beta-Alanine + Pantoate -> PPi + AMP + PAN in the cytosol. (R)-Pantoate:beta-alanine ligase (AMP-forming) (EC 6.3.2.1), no gene assigned.